One subsystem of 47770.632 (emmamglass/ProbioticsAndWomensHealth), a genome-scale metabolic model of Lactobacillus crispatus: 10 reactions and 18 genes.
The model file names no subsystems; reactions are grouped by the subsystem or pathway that their identifiers have in BiGG, VMH, KEGG or MetaCyc, so a group may be only a fragment of its pathway.
Gene identifiers with a prefix, such as lcr:LCRIS_00928, appear to be sequence matches in KEGG and can belong to other species.

reaction | equation | compartment | EC | gene rule | PMID
3,4-Dihydroxy-2-butanone 4-phosphate synthase | D-Ribulose5-phosphate → Formate + 3-4-dihydroxy-2-butanone4-phosphate + H+ | cytosol | 4.1.99.12 | lcr:LCRIS_00928 | -
5-amino-6-(D-ribitylamino)uracil butanedionetransferase | 4--1-D-Ribitylamino-5-aminouracil + 3-4-dihydroxy-2-butanone4-phosphate → 6-7-Dimethyl-8--1-D-ribityllumazine + 2 H2O + Phosphate + H+ | cytosol | 2.5.1.78 | lcr:LCRIS_00927 | -
6,7-Dimethyl-8-(1-D-ribityl)lumazine:6,7-dimethyl-8-(1-D-ribityl) | H+ + 2 6-7-Dimethyl-8--1-D-ribityllumazine → Riboflavin + 4--1-D-Ribitylamino-5-aminouracil | cytosol | 2.5.1.9 | lcr:LCRIS_00929 | -
ATP:riboflavin 5'-phosphotransferase | Riboflavin + ATP ⇌ FMN + ADP | cytosol | 2.7.1.26 | sbr:SY1_23010 or lcr:LCRIS_01269 | -
ATP:FMN adenylyltransferase | ATP + FMN → PPi + FAD | cytosol | 2.7.7.2 | sbr:SY1_23010 or lcr:LCRIS_01269 | -
Fmn Hydrolase | H2O + FMN → Phosphate + H+ + Riboflavin | cytosol | 3.1.3.-, 3.1.3.102, 3.1.3.2 | lor:AYI71_09865 or pao:Pat9b_1043 or erm:EYR00_04730 or vro:BSZ04_23885 or skl:C7J89_03350 | -
GTP 7,8-8,9-dihydrolase (diphosphate-forming) | 3 H2O + GTP → 2,5-Diamino-6-(5'-phosphoribosylamino)-4-pyrimidineone + PPi + Formate + 3 H+ | cytosol | 3.5.4.25 | lcr:LCRIS_00928 | -
2,5-Diamino-6-hydroxy-4-(5-phosphoribosylamino)-pyrimidine 2-aminohydrolase | H2O + H+ + 2,5-Diamino-6-(5'-phosphoribosylamino)-4-pyrimidineone → 5-Amino-6--5-phosphoribosylaminouracil + NH3 | cytosol | 3.5.4.26 | lcr:LCRIS_00930 | -
5-Amino-6-(5-Phosphoribitylamino)Uracil:Nadp+ 1'-Oxidoreductase | NADP + 5-Amino-6--5-phosphoribitylaminouracil ⇌ NADPH + H+ + 5-Amino-6--5-phosphoribosylaminouracil | cytosol | 1.1.1.193 | lcr:LCRIS_00930 | -
5-amino-6-(5-phosphoribitylamino)uracil phosphatase | 5-Amino-6--5-phosphoribitylaminouracil + H2O → 4--1-D-Ribitylamino-5-aminouracil + Phosphate | cytosol | 3.1.3.-, 3.1.3.104 | lor:AYI71_09865 or meku:HUW50_13480 or vil:CFK37_10160 or pao:Pat9b_1043 or ocn:CUC15_14390 or erm:EYR00_04730 or bco:Bcell_4192 or bmq:BMQ_1974 or vig:BKP57_17365 or vro:BSZ04_23885 or skl:C7J89_03350 or bby:CY96_14800 | -

Subsystem: Riboflavin metabolism